A KEGG organism pathway
Organism: Massilia sp. YMA4 (Prokaryotes > Bacteria > Betaproteobacteria > Massilia)
Projected from a reference pathway through KEGG orthologs, so not all of it need apply to this organism.

[Reaction sequence 1]
(1) Hydroxyproline <=> cis-4-Hydroxy-D-proline (R03296, EC 5.1.1.8). Catalysed by 4-hydroxyproline epimerase: DPH57_14175.
(2) cis-4-Hydroxy-D-proline => 1-Pyrroline-4-hydroxy-2-carboxylate. cis-4-Hydroxy-D-proline + Acceptor <=> 1-Pyrroline-4-hydroxy-2-carboxylate + Reduced acceptor (R11428, EC 1.5.99.-). Catalysed by D-hydroxyproline dehydrogenase subunit beta: DPH57_14190; D-hydroxyproline dehydrogenase subunit alpha: DPH57_14200; D-hydroxyproline dehydrogenase subunit gamma: DPH57_14195.
(3) 1-Pyrroline-4-hydroxy-2-carboxylate => 2,5-Dioxopentanoate. 1-Pyrroline-4-hydroxy-2-carboxylate + H2O <=> 2,5-Dioxopentanoate + Ammonia (R02280, EC 3.5.4.22). Catalysed by 1-pyrroline-4-hydroxy-2-carboxylate deaminase: DPH57_14185.
(4) 2,5-Dioxopentanoate => 2-Oxoglutarate. 2,5-Dioxopentanoate + NADP+ + H2O <=> 2-Oxoglutarate + NADPH + H+ (R00264, EC 1.2.1.26). Catalysed by 2,5-dioxopentanoate dehydrogenase: DPH57_02585, DPH57_03045, DPH57_17230.

[Further reactions]
  D-Arginine => 5-Guanidino-2-oxopentanoate. D-Arginine + Acceptor + H2O <=> 5-Guanidino-2-oxopentanoate + Ammonia + Reduced acceptor (R11018, EC 1.4.99.6). Catalysed by D-arginine dehydrogenase: DPH57_04865.
  L-Arginine <=> D-Arginine (R00567, EC 5.1.1.10). Catalysed by amino-acid racemase: DPH57_12065.
  L-Alanine <=> D-Alanine (R00401, EC 5.1.1.1). Catalysed by alanine racemase: alr (DPH57_10115).
  D-Alanine => D-Alanyl-D-alanine. ATP + 2 D-Alanine <=> ADP + Orthophosphate + D-Alanyl-D-alanine (R01150, EC 6.3.2.4). Catalysed by D-alanine-D-alanine ligase: DPH57_14880.
  L-Aspartate <=> D-Aspartate (R00491, EC 5.1.1.13). Catalysed by aspartate racemase: DPH57_26750.
  L-Glutamine <=> D-Glutamine (R00579, EC 5.1.1.10). Catalysed by amino-acid racemase: DPH57_12065.
  D-Glutamate => UDP-N-acetylmuramoyl-L-alanyl-D-glutamate. ATP + UDP-N-acetylmuramoyl-L-alanine + D-Glutamate <=> ADP + Orthophosphate + UDP-N-acetylmuramoyl-L-alanyl-D-glutamate (R02783, EC 6.3.2.9). Catalysed by UDP-N-acetylmuramoylalanine--D-glutamate ligase: DPH57_14900.
  L-Glutamate <=> D-Glutamate (R00260, EC 5.1.1.3). Catalysed by glutamate racemase: murI (DPH57_13560).
  L-Serine <=> D-Serine (R00589, EC 5.1.1.10). Catalysed by amino-acid racemase: DPH57_12065.
  L-Ornithine <=> D-Ornithine (R00672, EC 5.1.1.10). Catalysed by amino-acid racemase: DPH57_12065.
  D-Phenylalanine => Phenylpyruvate. D-Phenylalanine + H2O + Quinone <=> Phenylpyruvate + Ammonia + Hydroquinone (R01374, EC 1.4.5.1). Catalysed by D-amino-acid dehydrogenase: DPH57_08845, DPH57_20685, DPH57_26705.
  L-Cysteine <=> D-Cysteine (R00903, EC 5.1.1.10). Catalysed by amino-acid racemase: DPH57_12065.
  LL-2,6-Diaminoheptanedioate <=> meso-2,6-Diaminoheptanedioate (R02735, EC 5.1.1.7). Catalysed by diaminopimelate epimerase: DPH57_22230.
  meso-2,6-Diaminoheptanedioate => L-Lysine. meso-2,6-Diaminoheptanedioate <=> L-Lysine + CO2 (R00451, EC 4.1.1.20). Catalysed by diaminopimelate decarboxylase: DPH57_04975, lysA (DPH57_22945).
  L-Lysine <=> D-Lysine (R00460, EC 5.1.1.10). Catalysed by amino-acid racemase: DPH57_12065.

[Other genes on the map]
  DPH57_19260: pyridoxal-dependent decarboxylase, exosortase

Name of this pathway: D-Amino acid metabolism - Massilia sp. YMA4
KEGG pathway masy00470
Class: Metabolism > Metabolism of other amino acids

[Modules complete in this genome]
  Hydroxyproline degradation, trans-4-hydroxy-L-proline => 2-oxoglutarate (M00948)
